One subsystem of AGORA 1.03 Fusobacterium gonidiaformans 3-1-5R, a genome-scale metabolic model of Fusobacterium gonidiaformans 3-1-5R: 31 reactions and 20 genes.

reaction | equation | compartment | EC | gene rule | PMID
Cobinamide adenyltransferase | ATP + Cobinamide + H+ <-> Adenosyl cobinamide + triphosphate(5-) | cytosol | 2.5.1.17 | 469605.3.peg.1577 or 469605.3.peg.173 | -
Adenosyl cobinamide kinase | Adenosyl cobinamide + ATP -> Adenosyl cobinamide phosphate + ADP + H+ | cytosol | 2.7.1.156 | 469605.3.peg.610 | -
Adenosyl cobinamide phosphate guanyltransferase | Adenosyl cobinamide phosphate + GTP + H+ -> Adenosine-GDP-cobinamide + Diphosphate | cytosol | 2.7.7.62 | 469605.3.peg.610 | -
Adenosylcobalamin 5-phosphate synthase | Adenosine-GDP-cobinamide + N1-(alpha-D-ribosyl)-5,6-dimethylbenzimidazole -> Adenosylcobalamin + GMP + H+ | cytosol | 2.7.8.26 | 469605.3.peg.609 | -
cob(I)alamin adenosyltransferase | ATP + Cob(I)alamin + H+ <-> Adenosylcobalamin + triphosphate(5-) | cytosol | 2.5.1.17 | 469605.3.peg.1577 or 469605.3.peg.173 | -
Adenosyl cobinamide kinase (GTP) | Adenosyl cobinamide + GTP -> Adenosyl cobinamide phosphate + GDP + H+ | cytosol | - | 469605.3.peg.610 | -
precorrin-3B C17-methyltransferase | S-Adenosyl-L-methionine + Precorrin 3B -> S-Adenosyl-L-homocysteine + 3 H+ + Precorrin 4 | cytosol | 2.1.1.131 | 469605.3.peg.1440 | -
precorrin-4 C11-methyltransferase | S-Adenosyl-L-methionine + Precorrin 4 -> S-Adenosyl-L-homocysteine + H+ + Precorrin 5 | cytosol | 2.1.1.133 | 469605.3.peg.1442 | -
precorrin-6A reductase | H+ + NADPH + Precorrin 6A -> NADP+ + Precorrin 6B | cytosol | 1.3.1.54 | 469605.3.peg.1439 | -
precorrin-6Y C5,15-methyltransferase (decarboxylating) | 2 S-Adenosyl-L-methionine + Precorrin 6B -> 2 S-Adenosyl-L-homocysteine + CO2 + 2 H+ + Precorrin 8 | cytosol | 2.1.1.132 | 469605.3.peg.1444 and 469605.3.peg.1445 | -
precorrin-8X methylmutase | H+ + Precorrin 8 -> Hydrogenobyrinate | cytosol | 5.4.99.61 | 469605.3.peg.1447 | -
Hydrogenobyrinate  <=> Hydrogenobyrinate a,c diamide | 2 ATP + 2 L-glutamine + H2O + Hydrogenobyrinate -> 2 ADP + 2 L-glutamate(1-) + H+ + Hydrogenobyrinate a,c diamide + Diphosphate | cytosol | - | 469605.3.peg.1448 | -
alpha-ribazole 5-phosphate phosphatase | N1-(5-Phospho-alpha-D-ribosyl)-5,6-dimethylbenzimidazole + H2O -> phosphate + N1-(alpha-D-ribosyl)-5,6-dimethylbenzimidazole | cytosol | 3.1.3.73 | 469605.3.peg.608 | -
threonine-phosphate decarboxylase | H+ + L-Threonine O-3-phosphate -> D-1-Aminopropan-2-ol O-phosphate + CO2 | cytosol | - | 469605.3.peg.1449 | -
adenosylcobinamide-phosphate synthase | adenosyl-cobyric acid + D-1-Aminopropan-2-ol O-phosphate + ATP -> Adenosyl cobinamide phosphate + ADP + H+ + phosphate | cytosol | 6.3.1.10 | 469605.3.peg.1450 | -
uroporphyrinogen methyltransferase | 2 S-Adenosyl-L-methionine + Uroporphyrinogen III -> 2 S-Adenosyl-L-homocysteine + dihydrosirohydrochlorin + H+ | cytosol | 2.1.1.107 | 469605.3.peg.630 | -
precorrin-2 C20-methyltransferase | S-Adenosyl-L-methionine + dihydrosirohydrochlorin -> S-Adenosyl-L-homocysteine + H+ + Precorrin 3 A | cytosol | 2.1.1.130 | 469605.3.peg.1443 | -
sirohydrochlorin dehydrogenase (NAD) | dihydrosirohydrochlorin + NAD+ -> H+ + NADH + sirohydrochlorin | cytosol | 1.3.1.76 | 469605.3.peg.630 | -
sirohydrochlorin cobaltochelatase, irreversible | Co2+ + sirohydrochlorin -> cobalt-precorrin 2 + H+ | cytosol | - | 469605.3.peg.472 | -
precorrin-2 C20-methyltransferase | S-Adenosyl-L-methionine + cobalt-precorrin 2 -> S-Adenosyl-L-homocysteine + cobalt-precorrin 3 + H+ | cytosol | 2.1.1.151 | 469605.3.peg.1443 | -
precorrin-3B C17-methyltransferase | S-Adenosyl-L-methionine + cobalt-precorrin 3 -> S-Adenosyl-L-homocysteine + cobalt-precorrin 4 | cytosol | 2.1.1.131 | 469605.3.peg.1440 | -
precorrin-4 C11-methyltransferase | S-Adenosyl-L-methionine + cobalt-precorrin 4 -> S-Adenosyl-L-homocysteine + cobalt-precorrin 5 + H+ | cytosol | 2.1.1.133 | 469605.3.peg.1442 | -
precorrin-5 C1-methyltransferase | S-Adenosyl-L-methionine + cobalt-precorrin 5 + H2O -> acetaldehyde + S-Adenosyl-L-homocysteine + cobalt-precorrin 6 + H+ | cytosol | 2.1.1.- | 469605.3.peg.1446 | -
precorrin-6A reductase | cobalt-precorrin 6 + H+ + NADPH -> cobalt-dihydro-precorrin 6 + NADP+ | cytosol | 1.3.1.54 | 469605.3.peg.1439 | -
precorrin-6Y C5,15-methyltransferase (decarboxylating) | 2 S-Adenosyl-L-methionine + cobalt-dihydro-precorrin 6 -> 2 S-Adenosyl-L-homocysteine + CO2 + cobalt-precorrin 8 + H+ | cytosol | 2.1.1.132 | 469605.3.peg.1445 | -
precorrin-8X methylmutase | cobalt-precorrin 8 <-> Cobyrinate | cytosol | 5.4.99.60 | 469605.3.peg.1447 | -
Cob(II)yrinate a,c-diamide synthase (glutamine-hydrolysing) | 2 ATP + Cobyrinate + 2 L-glutamine + H2O -> 2 ADP + Cob(II)yrinate a,c diamide + 2 L-glutamate(1-) + H+ + Diphosphate | cytosol | - | 469605.3.peg.1448 | -
cob(II)yrinic acid a,c-diamide reductase | 2 Cob(II)yrinate a,c diamide + NADH -> 2 Cob(I)yrinate a,c diamide + H+ + NAD+ | cytosol | - | 469605.3.peg.1448 | -
cob(I)yrinic acid a,c-diamide adenosyltransferase | ATP + Cob(I)yrinate a,c diamide + H+ -> Adenosyl cobyrinate diamide + triphosphate(5-) | cytosol | 2.5.1.17 | 469605.3.peg.1577 or 469605.3.peg.173 | -
adenosylcobyric acid synthase (glutamine-hydrolysing) | Adenosyl cobyrinate diamide + 4 ATP + 4 L-glutamine + 4 H2O -> adenosyl-cobyric acid + 4 ADP + 4 L-glutamate(1-) + 4 H+ + 4 phosphate | cytosol | 6.3.5.10 | 469605.3.peg.1451 or 469605.3.peg.200 | -
adenosylcobinamide-phosphate synthase | adenosyl-cobyric acid + 1-Aminopropan-2-ol + ATP -> Adenosyl cobinamide + ADP + H+ + phosphate | cytosol | 6.3.1.10 | 469605.3.peg.1450 | -

Genes: 469605.3.peg.610, 469605.3.peg.1450, 469605.3.peg.1451, 469605.3.peg.200, 469605.3.peg.609, 469605.3.peg.1577, 469605.3.peg.173, 469605.3.peg.1443, 469605.3.peg.1440, 469605.3.peg.1442, 469605.3.peg.1446, 469605.3.peg.1445, 469605.3.peg.1439, 469605.3.peg.1447, 469605.3.peg.1448, 469605.3.peg.1444, 469605.3.peg.608, 469605.3.peg.472, 469605.3.peg.630, 469605.3.peg.1449

Subsystem: Vitamin B12 metabolism